AGORA2 Escherichia coli 5 0588: Zeatin biosynthesis
Organism: Escherichia coli 5 0588
3 reactions and 3 genes.

- ATP + Dimethylallyl diphosphate + proton <=> Isopentenyladenosine-5-triphosphate + Diphosphate in the cytosol. 2-Isopentenyl-diphosphate:ATP delta2-isopentenyltransferase, encoded by EC50588_RS10790 or WP_000764739.1.
- O-Acetyl-L-serine + trans-Zeatin <=> Acetate + proton + Lupinate in the cytosol. O-Acetyl-L-serine acetate-lyase (adding N6-substituted adenine), encoded by WP_001109199.1.
- ADP + Dimethylallyl diphosphate + proton <=> Isopnetenyladenosine-5-diphosphate + Diphosphate in the cytosol. 2-Isopentenyl-diphosphate:ADP delta2-isopentenyltransferase, encoded by WP_000764739.1 or EC50588_RS10790.

Genes: EC50588_RS10790, WP_000764739.1, WP_001109199.1